L-Ndelta-acetylornithine biosynthesis in an organism or community that the file does not name
Subsystem of output_orthofinder_from_HS (PaulineGHG/aucomana), a genome-scale metabolic model of an organism or community that the file does not name. It holds 3 reactions and 3 genes.

reaction | equation | compartment | EC | gene rule | PMID
glutamate 5-kinase | L-glutamate + ATP -> γ-L-glutamyl 5-phosphate + ADP | cytosol | - | EC042_0303 | -
gamma-glutamyl phosphate reductase | γ-L-glutamyl 5-phosphate + NADPH + H+ -> NADP+ + L-glutamate-5-semialdehyde + phosphate | cytosol | - | EC042_0304 | -
bifunctional protein PutA | an electron-transfer quinone + L-proline -> an electron-transfer quinol + H+ + (S)-1-pyrroline-5-carboxylate | cytosol | - | EC042_1089 | -

Genes: EC042_0303, EC042_0304, EC042_1089